One subsystem of 1359162.3 (emmamglass/Bacterial_Pathogens_GENRE_Database), a genome-scale metabolic model of Anaplasma phagocytophilum str. Webster: 37 reactions and 42 genes.
The model file names no subsystems; reactions are grouped by the subsystem or pathway that their identifiers have in BiGG, VMH, KEGG or MetaCyc, so a group may be only a fragment of its pathway.
Gene identifiers with a prefix, such as aph:APH_0249, appear to be sequence matches in KEGG and can belong to other species.

reaction | equation | compartment | EC | gene rule | PMID
CARBPSYN-RXN | L-Glutamine + H2CO3 + H2O + 2 ATP => Carbamoylphosphate + 2 ADP + Phosphate + L-Glutamate + 2 H+ | cytosol | 6.3.5.5 | haxi:HAALTHF_04080n or aph:APH_0249 or aph:APH_0381 | -
ASPCARBTRANS-RXN | L-Aspartate + Carbamoylphosphate => N-Carbamoyl-L-aspartate + Phosphate + H+ | cytosol | 2.1.3.2 | apd:YYY_02475 | -
Dihydroorotase | H+ + N-Carbamoyl-L-aspartate <=> H2O + S-Dihydroorotate | cytosol | 3.5.2.3 | aph:APH_0245 | -
(S)-dihydroorotate:quinone oxidoreductase | S-Dihydroorotate + Chinone <=> Orotate + Quinol | cytosol | 1.3.5.2 | aph:APH_1013 | -
OPRT | Orotidylic acid + PPi + H+ <=> PRPP + Orotate | cytosol | 2.4.2.10 | aph:APH_1173 | -
Deoxycytidine Triphosphate:Dna Deoxynucleotidyltransferase (Dna-Directed) | PPi => dCTP | cytosol | 2.7.7.7 | aph:APH_0001 or apd:YYY_05860 or aph:APH_1348 or mkc:kam1_690 or aph:APH_1097 or cts:Ctha_0031 or aph:APH_1003 or glp:Glo7428_5159 or aae:aq_1967 or apha:WSQ_03665 or aph:APH_0730 or acn:ACIS_00121 or dav:DESACE_03905 | -
Dctp Deaminase | H2O + H+ + dCTP <=> dUTP + NH3 | cytosol | 3.5.4.13 | aph:APH_0130 | -
Dudp Phosphotransferase | ATP + dUDP <=> ADP + dUTP | cytosol | 2.7.4.6 | aph:APH_1217 | -
Dutp Pyrophosphatase | H2O + dUTP => PPi + 2 H+ + dUMP | cytosol | 3.6.1.19, 3.6.1.23 | aph:APH_0379 | -
ATP:dUMP phosphotransferase | dUMP + ATP + H+ <=> dUDP + ADP | cytosol | 2.7.4.4, 2.7.4.9 | apy:YYU_00460 | -
2'-Deoxyuridine 5'-diphosphate:oxidized-thioredoxin | UDP + trdrd <=> trdox + H2O + dUDP | cytosol | 1.17.4.1 | aph:APH_0331 or aph:APH_0560 | -
2'-Deoxycytidine diphosphate:oxidized-thioredoxin 2'-oxidoreductase | CDP + trdrd <=> dCDP + H2O + trdox | cytosol | 1.17.4.1 | aph:APH_0331 or aph:APH_0560 | -
Cytidylate Kinase | dCMP + ATP + H+ <=> ADP + dCDP | cytosol | 2.7.4.14, 2.7.4.25 | apha:WSQ_01295 | -
Dcdp Phosphotransferase | ATP + dCDP <=> ADP + dCTP | cytosol | 2.7.4.6 | aph:APH_1217 | -
Thioredoxin Reductase (Nadph) | NADPH + H+ + trdox <=> NADP + trdrd | cytosol | 1.6.4.5, 1.8.1.9 | aph:APH_0658 or sali:L593_11230 or rha:RHA1_ro11234 or apha:WSQ_03455 | -
5,10-Methylenetetrahydrofolate,Nadph:Dump C-Methyltransferase | FADH2 + 5-10-Methylenetetrahydrofolate + dUMP <=> FAD + Tetrahydrofolate + dTMP | cytosol | 2.1.1.148 | aph:APH_0163 | -
Thymidylate Kinase | dTMP + ATP + H+ <=> dTDP + ADP | cytosol | 2.7.4.12, 2.7.4.13, 2.7.4.9 | apy:YYU_00460 | -
Dtdp Phosphotransferase | ATP + dTDP <=> ADP + TTP | cytosol | 2.7.4.6 | aph:APH_1217 | -
5'-nucleotidase (dTMP) | H2O + dTMP => Thymidine + Phosphate | cytosol | 3.1.3.35, 3.1.3.5 | apy:YYU_02530 | -
5'-Nucleotidase (Dump) | H2O + dUMP => Deoxyuridine + Phosphate | cytosol | 3.1.3.5 | apy:YYU_02530 | -
Deoxythymidine Triphosphate:Dna Deoxynucleotidyltransferase (Dna-Directed) | PPi => TTP | cytosol | 2.7.7.7 | aph:APH_0001 or apd:YYY_05860 or aph:APH_1348 or mkc:kam1_690 or aph:APH_1097 or cts:Ctha_0031 or aph:APH_1003 or glp:Glo7428_5159 or aae:aq_1967 or apha:WSQ_03665 or aph:APH_0730 or acn:ACIS_00121 or dav:DESACE_03905 | -
UTP:RNA uridylyltransferase | PPi => UTP | cytosol | 2.7.7.48, 2.7.7.52, 2.7.7.6 | aph:APH_1023 or apd:YYY_04735 or apy:YYU_01445 or aph:APH_0514 | -
CTP synthase | H2O + ATP + L-Glutamine + UTP => ADP + Phosphate + L-Glutamate + CTP + 2 H+ | cytosol | 6.3.4.2 | hhm:BN341_18130 or aph:APH_0038 | -
CTP aminohydrolase | H2O + CTP + H+ <=> NH3 + UTP | cytosol | 3.5.4.13 | aph:APH_0130 | -
Utp:Ammonia Ligase (Adp-Forming) | ATP + NH3 + UTP => ADP + Phosphate + CTP + 2 H+ | cytosol | 6.3.4.2 | hhm:BN341_18130 or aph:APH_0038 | -
ATP:CDP phosphotransferase | ATP + CDP <=> ADP + CTP | cytosol | 2.7.4.6 | aph:APH_1217 | -
ATP:UDP phosphotransferase | ATP + UDP <=> ADP + UTP | cytosol | 2.7.4.6 | aph:APH_1217 | -
Ctp:Rna Cytidylyltransferase (Dna-Directed) | PPi => CTP | cytosol | 2.7.7.48, 2.7.7.6 | aph:APH_1023 or apd:YYY_04735 or apy:YYU_01445 or aph:APH_0514 | -
Cytidylate Kinase | ATP + CMP + H+ <=> ADP + CDP | cytosol | 2.7.4.14, 2.7.4.25 | apha:WSQ_01295 | -
Polyribonucleotide:Phosphate Uridylyltransferase | Phosphate => UDP | cytosol | 2.7.7.8 | aph:APH_0767 | -
Polyribonucleotide:Phosphate Cytidylyltransferase | Phosphate => CDP | cytosol | 2.7.7.8 | aph:APH_0767 | -
Atp:2'-Deoxy-5-Hydroxymethylcytidine-5'-Diphosphate Phosphotransferase | 2'-Deoxy-5-hydroxymethylcytidine-5'-diphosphate + ATP <=> 2'-Deoxy-5-hydroxymethylcytidine-5'-triphosphate + ADP | cytosol | 2.7.4.6 | aph:APH_1217 | -
5'-Nucleotidase (Dcmp) | H2O + dCMP => Deoxycytidine + Phosphate | cytosol | 3.1.3.-, 3.1.3.5 | apy:YYU_02530 | -
Cytidine-5'-Monophosphate Phosphohydrolase | H2O + CMP => Cytidine + Phosphate | cytosol | 3.1.3.5, 3.1.3.91 | apy:YYU_02530 | -
ODCase | H+ + Orotidylic acid => CO2 + UMP | cytosol | 4.1.1.23 | apd:YYY_02565 | -
Ump Kinase | UMP + ATP + H+ <=> ADP + UDP | cytosol | 2.7.4.14, 2.7.4.22, 2.7.4.4 | apha:WSQ_01295 or aph:APH_0111 | -
Rxnqt-4150 | H2O + UMP => Uridine + Phosphate | cytosol | 3.1.3.5 | apy:YYU_02530 | -

Subsystem: Pyrimidine metabolism